One subsystem of bin39.fa_assembly.RAST.mdl (vicru93/Community-scale-metabolic-modelling-in-AD), a genome-scale metabolic model of an organism or community that the file does not name: 3 reactions.
The model file names no subsystems; reactions are grouped by the subsystem or pathway that their identifiers have in BiGG, VMH, KEGG or MetaCyc, so a group may be only a fragment of its pathway.

1. ethanol transport via diffusion (extracellular to periplasm)
   Ethanol [cytosol] <-> Ethanol [extracellular space]
   MetaNetX MNXR97980

2. hydrogen transport via diffusion (extracellular to periplasm)
   H2 [cytosol] <-> H2 [extracellular space]
   MetaNetX MNXR100495

3. thiosulfate transport via diffusion (extracellular to periplasm)
   H2S2O3 [cytosol] <-> H2S2O3 [extracellular space]
   MetaNetX MNXR104966

Subsystem: Transport, Outer Membrane Porin